One subsystem of Lactobacillus versmoldensis DSM 14857 = KCTC 3814 (Tjmoutinho/Lactobacillus), a genome-scale metabolic model of Companilactobacillus versmoldensis DSM 14857 = KCTC 3814: 13 reactions and 19 genes.
The model file names no subsystems; reactions are grouped by the subsystem or pathway that their identifiers have in BiGG, VMH, KEGG or MetaCyc, so a group may be only a fragment of its pathway.

1. Methylthioadenosine methylthioribohydrolase, EC 3.2.2.16, 3.2.2.9
   H2O + 5-Methylthioadenosine ⇌ Adenine + 5-Methylthio-D-ribose  (cytosol)
   Genes: 1423815_._3_._peg_._1479 and 1423815_._3_._peg_._1479

2. S-Adenosyl-L-homocysteine homocysteinylribohydrolase, EC 3.2.2.9
   H2O + S-Adenosyl-homocysteine ⇌ Adenine + S-Ribosylhomocysteine  (cytosol)
   Genes: 1423815_._3_._peg_._1479 and 1423815_._3_._peg_._1479

3. Acetyl-CoA:L-homoserine O-acetyltransferase, EC 2.3.1.31
   Acetyl-CoA + L-Homoserine → CoA + O-Acetyl-L-homoserine  (cytosol)
   Genes: 1423815_._3_._peg_._1905

4. O-acetyl-L-homoserine acetate-lyase (L-homocysteine forming)
   H2S2O3 + O-Acetyl-L-homoserine + trdrd → Acetate + H+ + Sulfite + Homocysteine + trdox  (cytosol)
   Genes: 1423815_._3_._peg_._1833 or 1423815_._3_._peg_._2356

5. S-Adenosyl-L-methionine:L-homocysteine S-methyltransferase, EC 2.1.1.10
   S-Adenosyl-L-methionine + Homocysteine → S-Adenosyl-homocysteine + L-Methionine + H+  (cytosol)
   Genes: 1423815_._3_._peg_._2141

6. 5-Methyltetrahydropteroyltri-L-glutamate:L-homocysteine S-methyltransferase, EC 2.1.1.14
   Homocysteine + 5-Methyltetrahydropteroyltri-L-glutamate ⇌ L-Methionine + Tetrahydropteroyltri-L-glutamate  (cytosol)
   Genes: 1423815_._3_._peg_._1806 or 1423815_._3_._peg_._1807 or 1423815_._3_._peg_._2147 or 1423815_._3_._peg_._2148 or 1423815_._3_._peg_._649

7. ATP:L-methionine S-adenosyltransferase, EC 2.5.1.6
   H2O + ATP + L-Methionine → Phosphate + PPi + S-Adenosyl-L-methionine + H+  (cytosol)
   Genes: 1423815_._3_._peg_._388

8. O-acetyl-L-homoserine:hydrogen sulfide S-(3-amino-3-carboxypropyl)transferase, EC 2.5.1.49, 4.2.99.10
   H2S + O-Acetyl-L-homoserine → Acetate + Homocysteine  (cytosol)
   Genes: 1423815_._3_._peg_._1833 or 1423815_._3_._peg_._2356

9. 3-Mercaptolactate:NAD+ oxidoreductase, EC 1.1.1.27
   NAD + 3-Mercaptolactate ⇌ NADH + H+ + Mercaptopyruvate  (cytosol)
   Genes: 1423815_._3_._peg_._1980 or 1423815_._3_._peg_._691 or 1423815_._3_._peg_._772

10. Succinyl-CoA:L-homoserine O-succinyltransferase, EC 2.3.1.46
   Succinyl-CoA + L-Homoserine → CoA + O-Succinyl-L-homoserine  (cytosol)
   Genes: 1423815_._3_._peg_._1832 or 1423815_._3_._peg_._456

11. O4-succinyl-L-homoserine:hydrogen sulfide S-(3-amino-3-carboxypropyl)transferase, EC 2.5.1.-, 2.5.1.48
   H2S + O-Succinyl-L-homoserine → Succinate + Homocysteine  (cytosol)
   Genes: 1423815_._3_._peg_._1833 or 1423815_._3_._peg_._2356

12. O3-acetyl-L-serine:hydrogen-sulfide 2-amino-2-carboxyethyltransferase, EC 2.5.1.47, 2.5.1.65
   H2S + O-Acetyl-L-serine → Acetate + L-Cysteine  (cytosol)
   Genes: 1423815_._3_._peg_._455

13. L-Cysteine hydrogen-sulfide-lyase (deaminating; pyruvate-forming), EC 4.1.99.1, 4.4.1.1, 4.4.1.28
   H2O + L-Cysteine → NH3 + Pyruvate + H+ + H2S  (cytosol)
   Genes: 1423815_._3_._peg_._1895 or 1423815_._3_._peg_._2351

Genes: 1423815_._3_._peg_._1479, 1423815_._3_._peg_._2141, 1423815_._3_._peg_._455, 1423815_._3_._peg_._1833, 1423815_._3_._peg_._2356, 1423815_._3_._peg_._1806, 1423815_._3_._peg_._1807, 1423815_._3_._peg_._2147, 1423815_._3_._peg_._2148, 1423815_._3_._peg_._649, 1423815_._3_._peg_._1895, 1423815_._3_._peg_._2351, 1423815_._3_._peg_._388, 1423815_._3_._peg_._1905, 1423815_._3_._peg_._1980, 1423815_._3_._peg_._691, 1423815_._3_._peg_._772, 1423815_._3_._peg_._1832, 1423815_._3_._peg_._456

Subsystem: Cysteine and methionine metabolism